One subsystem of AGORA2 Acinetobacter baumannii AB 2008 23 01 01 7, a genome-scale metabolic model of Acinetobacter baumannii AB 2008 23 01 01 7, version 2.01: 18 reactions and 25 genes.

- Aminoacetaldehyde + Water + Nicotinamide adenine dinucleotide <=> Glycine + 2 proton + Nicotinamide adenine dinucleotide - reduced in the cytosol. aldehyde dehydrogenase (aminoacetaldehyde, nad[c]) (EC 1.2.1.3), encoded by B757_RS0114410 or B757_RS0109110 or B757_RS0113105 or B757_RS0108930 or B757_RS0103335 or B757_RS0112880.
- Acetate + ATP <=> Acetyl phosphate + ADP in the cytosol. acetate kinase (EC 2.7.2.1), encoded by B757_RS0103505.
- Acetyl-CoA + hydrogenphosphate <=> Acetyl phosphate + Coenzyme A in the cytosol. phosphotransacetylase (EC 2.3.1.8), encoded by B757_RS0103500.
- Carbon dioxide + Nicotinamide adenine dinucleotide - reduced + Succinyl-CoA => 2-Oxoglutarate + Coenzyme A + Nicotinamide adenine dinucleotide in the cytosol. 2-Oxogluterate synthase (EC 1.2.4.2, 1.8.1.4, 2.3.1.61), encoded by B757_RS0105265 or B757_RS0105255 or B757_RS0105260.
- D-Glyceraldehyde + proton + Nicotinamide adenine dinucleotide - reduced <=> Glycerol + Nicotinamide adenine dinucleotide in the cytosol. alcohol dehydrogenase (glycerol) (EC 1.1.1.1), encoded by B757_RS0111130 or B757_RS0107345 or B757_RS0109125 or B757_RS0112550 or B757_RS0105340.
- 2 Ferricytochrome c + L-lactate => 2 Ferrocytochrome C + 2 proton + Pyruvate in the cytosol. L-Lactate dehydrogenase, irreversible, encoded by B757_RS0106560.
- D-lactate + Nicotinamide adenine dinucleotide <=> proton + Nicotinamide adenine dinucleotide - reduced + Pyruvate in the cytosol. D-Lactate Dehydrogenase (EC 1.1.1.28), encoded by B757_RS0106550.
- proton + Pyruvate => Acetaldehyde + Carbon dioxide in the cytosol. pyruvate decarboxylase (EC 4.1.1.1), encoded by B757_RS0113095.
- Acetaldehyde + Coenzyme A + Nicotinamide adenine dinucleotide <=> Acetyl-CoA + proton + Nicotinamide adenine dinucleotide - reduced in the cytosol. acetaldehyde dehydrogenase (acetylating) (EC 1.2.1.10), no gene assigned.
- Acetyl-CoA + Carboxybiotin-carboxyl-carrier protein => Holocarboxylase (biotin covalent bound to Lys residue of apoC) + Malonyl-CoA in the cytosol. Acetyl-CoA:carbon-dioxide ligase (ADP-forming) (EC 6.4.1.2), encoded by B757_RS0104370 and B757_RS0106120.
- L-lactate + Ubiquinone-8 => Pyruvate + Ubiquinol-8 in the cytosol. L-Lactate dehydrogenase (ubiquinone) (EC 1.1.2.3), encoded by B757_RS0106560.
- L-lactate + Menaquinone 8 => Menaquinol 8 + Pyruvate in the cytosol. L-Lactate dehydrogenase (menaquinone) (EC 1.1.2.3), encoded by B757_RS0106560.
- L-malate + Nicotinamide adenine dinucleotide phosphate => Carbon dioxide + Nicotinamide adenine dinucleotide phosphate - reduced + Pyruvate in the cytosol. Malic Enzyme (NADP) (EC 1.1.1.40), encoded by B757_RS0116705.
- proton + Oxaloacetate + hydrogenphosphate <=> Carbon dioxide + Water + Phosphoenolpyruvate in the cytosol. phosphoenolpyruvate carboxylase, reversible (EC 4.1.1.31), encoded by B757_RS0107275.
- 2 Ferricytochrome c + D-lactate => 2 Ferrocytochrome C + 2 proton + Pyruvate in the cytosol. D-Lactate dehydrogenase irreversible (EC 1.1.2.4, 1.1.2.5), encoded by B757_RS0106550.
- Water + (R)-S-lactoylglutathionate(1-) => Reduced glutathione + proton + D-lactate in the cytosol. Hydroxyacylglutathione Hydrolase (EC 3.1.2.6), encoded by B757_RS0110875.
- Reduced glutathione + methylglyoxal => (R)-S-lactoylglutathionate(1-) in the cytosol. Lactoylglutathione Lyase (EC 4.4.1.5), encoded by B757_RS0112985.
- D-lactate + Ubiquinone-8 => Pyruvate + Ubiquinol-8 in the cytosol. D-lactate dehydrogenase (EC 1.1.2.4), encoded by B757_RS0106550.

Genes: B757_RS0114410, B757_RS0109110, B757_RS0113105, B757_RS0108930, B757_RS0103335, B757_RS0112880, B757_RS0104370, B757_RS0106120, B757_RS0103505, B757_RS0105265, B757_RS0105255, B757_RS0105260, B757_RS0111130, B757_RS0107345, B757_RS0109125, B757_RS0112550, B757_RS0105340, B757_RS0106550, B757_RS0110875, B757_RS0112985, B757_RS0106560, B757_RS0116705, B757_RS0107275, B757_RS0103500, B757_RS0113095

Subsystem: Pyruvate metabolism